One subsystem of blankName (saracardoso/Metabolic_Models), a genome-scale metabolic model of Homo sapiens: 13 reactions and 29 genes.

- O2 + tetrahydrobiopterin + tryptophan -> 4alpha-hydroxytetrahydrobiopterin + 5-hydroxy-L-tryptophan in the cytosol. MAR04537 (EC 1.14.16.4), encoded by TPH1 or TPH2.
- 5-hydroxy-L-tryptophan + H+ -> CO2 + serotonin in the cytosol. MAR04545 (EC 4.1.1.28), encoded by DDC. PMID 11513473.
- acetyl-CoA + serotonin -> CoA + H+ + N-acetyl-serotonin in the cytosol. MAR04546 (EC 2.3.1.87), encoded by AANAT.
- N-acetyl-serotonin + SAM -> H+ + melatonin + SAH in the cytosol. MAR04547 (EC 2.1.1.4), encoded by ASMT.
- melatonin + O2 -> formyl-N-acetyl-5-methoxykynurenamine in the cytosol. MAR04550 (EC 1.13.11.52), encoded by IDO1 or IDO2. PMID 12044950, 12044950. Closed in the default model.
- hydroxide + melatonin -> melatonin radical in the cytosol. MAR04552, no gene assigned. PMID 12044950. Closed in the default model.
- H2O + O2 + serotonin -> 5-hydroxyindoleacetaldehyde + H+ + H2O2 + NH3 in the cytosol. MAR04558 (EC 1.4.3.4), encoded by MAOB or MAOA. Closed in the default model.
- 5-hydroxyindoleacetaldehyde + H2O + NAD+ -> 5-hydroxyindoleacetate + 2 H+ + NADH in the cytosol. MAR04559 (EC 1.2.1.3), encoded by ALDH3A2 or ALDH2 or ALDH1B1 or ALDH9A1 or ALDH7A1. PMID 8155713, 8605195.
- 5-hydroxyindoleacetaldehyde + H2O + O2 -> 5-hydroxyindoleacetate + H+ + H2O2 in the cytosol. MAR04560 (EC 1.2.3.1), encoded by AOX1. PMID 11569919, 16143537. Closed in the default model.
- 5-hydroxyindoleacetaldehyde + H+ + NADPH <-> 5-hydroxytryptophol + NADP+ in the cytosol. MAR04561 (EC 1.1.1.1), encoded by ADHFE1 or ADH6 or ADH1A or ADH7 or ADH1B or ADH5 or ADH4 or ADH1C. PMID 10336614, 10336614, 10336614.
- 5-hydroxytryptophol + SAM -> 5-methoxytryptophol + H+ + SAH in the cytosol. MAR04563 (EC 2.1.1.6), encoded by COMT or LRRC51 or TOMT. PMID 7743212, 11821057.
- 6-hydroxymelatonin + H+ -> hydroxide + melatonin in the cytosol. MAR04548 (EC 1.14.14.1), encoded by CYP1B1 or CYP1A1 or CYP1A2. PMID 12044950. Closed in the default model.
- cyclic-3-hydroxymelatonin + H2O -> hydroxide + melatonin radical in the cytosol. MAR04553, no gene assigned. PMID 12044950. Closed in the default model.

Genes: TPH1, TPH2, DDC, AANAT, ASMT, CYP1B1, CYP1A1, CYP1A2, IDO1, IDO2, MAOB, MAOA, ALDH3A2, ALDH2, ALDH1B1, ALDH9A1, ALDH7A1, AOX1, ADHFE1, ADH6, ADH1A, ADH7, ADH1B, ADH5, ADH4, ADH1C, COMT, LRRC51, TOMT

Subsystem: Serotonin and melatonin biosynthesis